A KEGG organism pathway
Organism: Brachybacterium huguangmaarense (Prokaryotes > Bacteria > Actinomycetota > Brachybacterium)
Projected from a reference pathway through KEGG orthologs, so not all of it need apply to this organism.

[Reaction sequence 1 (genes listed for only part of it)]
1. Acetyl-CoA => Malonyl-CoA. ATP + Acetyl-CoA + HCO3- <=> ADP + Orthophosphate + Malonyl-CoA (R00742, EC 6.4.1.2). Catalysed by acetyl-CoA/propionyl-CoA/long-chain acyl-CoA carboxylase, biotin carboxylase, biotin carboxyl carrier protein: BRM3_08405.
2. Malonyl-CoA => Malonyl-[acyl-carrier protein]. Malonyl-CoA + Acyl-carrier protein <=> CoA + Malonyl-[acyl-carrier protein] (R01626, EC 2.3.1.39). Catalysed by [acyl-carrier-protein] S-malonyltransferase: BRM3_11360.
3. From the substrate of step 1: Acetyl-CoA => Acetyl-[acyl-carrier protein]. Reaction R01624. No gene is listed for this step.
4. Acetyl-[acyl-carrier protein] + Malonyl-[acyl-carrier protein] => Acetoacetyl-[acp]. Acetyl-[acyl-carrier protein] + Malonyl-[acyl-carrier protein] <=> Acetoacetyl-[acp] + CO2 + Acyl-carrier protein (R04355, EC 2.3.1.179). Catalysed by 3-oxoacyl-[acyl-carrier-protein] synthase II: BRM3_11345.
* Alternative to steps 3-4: Acetyl-CoA + Malonyl-[acyl-carrier protein] => Acetoacetyl-[acp]. Acetyl-CoA + Malonyl-[acyl-carrier protein] <=> Acetoacetyl-[acp] + CoA + CO2 (R10707, EC 2.3.1.180). Catalysed by 3-oxoacyl-[acyl-carrier-protein] synthase III: BRM3_11355.

[Further reactions]
* Acetoacetyl-[acp] => (3R)-3-Hydroxybutanoyl-[acyl-carrier protein]. (3R)-3-Hydroxybutanoyl-[acyl-carrier protein] + NADP+ <=> Acetoacetyl-[acp] + NADPH + H+ (R04533, EC 1.1.1.100). Catalysed by 3-oxoacyl-[acyl-carrier protein] reductase: BRM3_00535, BRM3_04615, BRM3_09350, BRM3_12035.
* Butyryl-[acp] + Malonyl-[acyl-carrier protein] => 3-Oxohexanoyl-[acp]. Butyryl-[acp] + Malonyl-[acyl-carrier protein] <=> 3-Oxohexanoyl-[acp] + CO2 + Acyl-carrier protein (R04952, EC 2.3.1.179). Catalysed by 3-oxoacyl-[acyl-carrier-protein] synthase II: BRM3_11345.
* 3-Oxohexanoyl-[acp] => (3R)-3-Hydroxyhexanoyl-[acyl-carrier protein]. (3R)-3-Hydroxyhexanoyl-[acyl-carrier protein] + NADP+ <=> 3-Oxohexanoyl-[acp] + NADPH + H+ (R04953, EC 1.1.1.100). Catalysed by 3-oxoacyl-[acyl-carrier protein] reductase: BRM3_00535, BRM3_04615, BRM3_09350, BRM3_12035.
* Hexanoyl-[acp] + Malonyl-[acyl-carrier protein] => 3-Oxooctanoyl-[acp]. Hexanoyl-[acp] + Malonyl-[acyl-carrier protein] <=> 3-Oxooctanoyl-[acp] + CO2 + Acyl-carrier protein (R04957, EC 2.3.1.179). Catalysed by 3-oxoacyl-[acyl-carrier-protein] synthase II: BRM3_11345.
* 3-Oxooctanoyl-[acp] => (3R)-3-Hydroxyoctanoyl-[acyl-carrier protein]. (3R)-3-Hydroxyoctanoyl-[acyl-carrier protein] + NADP+ <=> 3-Oxooctanoyl-[acp] + NADPH + H+ (R04536, EC 1.1.1.100). Catalysed by 3-oxoacyl-[acyl-carrier protein] reductase: BRM3_00535, BRM3_04615, BRM3_09350, BRM3_12035.
* Octanoyl-[acp] + Malonyl-[acyl-carrier protein] => 3-Oxodecanoyl-[acp]. Octanoyl-[acp] + Malonyl-[acyl-carrier protein] <=> 3-Oxodecanoyl-[acp] + CO2 + Acyl-carrier protein (R04960, EC 2.3.1.179). Catalysed by 3-oxoacyl-[acyl-carrier-protein] synthase II: BRM3_11345.
* 3-Oxodecanoyl-[acp] => (3R)-3-Hydroxydecanoyl-[acyl-carrier protein]. (3R)-3-Hydroxydecanoyl-[acyl-carrier protein] + NADP+ <=> 3-Oxodecanoyl-[acp] + NADPH (R04534, EC 1.1.1.100). Catalysed by 3-oxoacyl-[acyl-carrier protein] reductase: BRM3_00535, BRM3_04615, BRM3_09350, BRM3_12035.
* Decanoyl-[acp] + Malonyl-[acyl-carrier protein] => 3-Oxododecanoyl-[acp]. Decanoyl-[acp] + Malonyl-[acyl-carrier protein] <=> 3-Oxododecanoyl-[acp] + CO2 + Acyl-carrier protein (R04963, EC 2.3.1.179). Catalysed by 3-oxoacyl-[acyl-carrier-protein] synthase II: BRM3_11345.
* 3-Oxododecanoyl-[acp] => (3R)-3-Hydroxydodecanoyl-[acyl-carrier protein]. (3R)-3-Hydroxydodecanoyl-[acyl-carrier protein] + NADP+ <=> 3-Oxododecanoyl-[acp] + NADPH + H+ (R04964, EC 1.1.1.100). Catalysed by 3-oxoacyl-[acyl-carrier protein] reductase: BRM3_00535, BRM3_04615, BRM3_09350, BRM3_12035.
* Dodecanoyl-[acyl-carrier protein] + Malonyl-[acyl-carrier protein] => 3-Oxotetradecanoyl-[acp]. Dodecanoyl-[acyl-carrier protein] + Malonyl-[acyl-carrier protein] <=> 3-Oxotetradecanoyl-[acp] + CO2 + Acyl-carrier protein (R04726, EC 2.3.1.179). Catalysed by 3-oxoacyl-[acyl-carrier-protein] synthase II: BRM3_11345.
* 3-Oxotetradecanoyl-[acp] => (3R)-3-Hydroxytetradecanoyl-[acyl-carrier protein]. (3R)-3-Hydroxytetradecanoyl-[acyl-carrier protein] + NADP+ <=> 3-Oxotetradecanoyl-[acp] + NADPH + H+ (R04566, EC 1.1.1.100). Catalysed by 3-oxoacyl-[acyl-carrier protein] reductase: BRM3_00535, BRM3_04615, BRM3_09350, BRM3_12035.
* Tetradecanoyl-[acp] + Malonyl-[acyl-carrier protein] => 3-Oxohexadecanoyl-[acp]. Tetradecanoyl-[acp] + Malonyl-[acyl-carrier protein] <=> 3-Oxohexadecanoyl-[acp] + CO2 + Acyl-carrier protein (R04968, EC 2.3.1.179). Catalysed by 3-oxoacyl-[acyl-carrier-protein] synthase II: BRM3_11345.
* 3-Oxohexadecanoyl-[acp] => (3R)-3-Hydroxypalmitoyl-[acyl-carrier protein]. (3R)-3-Hydroxypalmitoyl-[acyl-carrier protein] + NADP+ <=> 3-Oxohexadecanoyl-[acp] + NADPH + H+ (R04543, EC 1.1.1.100). Catalysed by 3-oxoacyl-[acyl-carrier protein] reductase: BRM3_00535, BRM3_04615, BRM3_09350, BRM3_12035.
* Palmitoyl-CoA => trans-Hexadec-2-enoyl-CoA. Palmitoyl-CoA + FAD <=> trans-Hexadec-2-enoyl-CoA + FADH2 (R01279, EC 1.3.3.6). Catalysed by acyl-CoA oxidase: BRM3_00550.
* Tetradecanoyl-CoA => trans-Tetradec-2-enoyl-CoA. Tetradecanoyl-CoA + FAD <=> trans-Tetradec-2-enoyl-CoA + FADH2 (R03990, EC 1.3.3.6). Catalysed by acyl-CoA oxidase: BRM3_00550.
* Lauroyl-CoA => 2-trans-Dodecenoyl-CoA. Lauroyl-CoA + FAD <=> 2-trans-Dodecenoyl-CoA + FADH2 (R03857, EC 1.3.3.6). Catalysed by acyl-CoA oxidase: BRM3_00550.
* Decanoyl-CoA => trans-Dec-2-enoyl-CoA. Decanoyl-CoA + FAD <=> trans-Dec-2-enoyl-CoA + FADH2 (R04754, EC 1.3.3.6). Catalysed by acyl-CoA oxidase: BRM3_00550.
* Octanoyl-CoA => trans-Oct-2-enoyl-CoA. Octanoyl-CoA + FAD <=> trans-Oct-2-enoyl-CoA + FADH2 (R03777, EC 1.3.3.6). Catalysed by acyl-CoA oxidase: BRM3_00550.
* Hexanoyl-CoA => trans-Hex-2-enoyl-CoA. Hexanoyl-CoA + FAD <=> trans-Hex-2-enoyl-CoA + FADH2 (R04751, EC 1.3.3.6). Catalysed by acyl-CoA oxidase: BRM3_00550.
* 3-Oxohexanoyl-CoA <=> Butanoyl-CoA + Acetyl-CoA. Acetyl-CoA + Butanoyl-CoA <=> CoA + 3-Oxohexanoyl-CoA (R01177, EC 2.3.1.9). Catalysed by acetyl-CoA C-acetyltransferase: BRM3_00540, BRM3_04760.
* Butanoyl-CoA <=> Crotonoyl-CoA. Butanoyl-CoA + FAD <=> FADH2 + Crotonoyl-CoA (R01175, EC 1.3.3.6). Catalysed by acyl-CoA oxidase: BRM3_00550.
* Acetoacetyl-CoA <=> Acetyl-CoA. 2 Acetyl-CoA <=> CoA + Acetoacetyl-CoA (R00238, EC 2.3.1.9). Catalysed by acetyl-CoA C-acetyltransferase: BRM3_00540, BRM3_04760.
* (6Z,9Z,12Z,15Z,18Z,21Z)-Tetracosahexaenoyl-CoA => (2E,6Z,9Z,12Z,15Z,18Z,21Z)-Tetracosaheptaenoyl-CoA. (6Z,9Z,12Z,15Z,18Z,21Z)-Tetracosahexaenoyl-CoA + Oxygen <=> (2E,6Z,9Z,12Z,15Z,18Z,21Z)-Tetracosaheptaenoyl-CoA + Hydrogen peroxide (R07934, EC 1.3.3.6). Catalysed by acyl-CoA oxidase: BRM3_00550.
* (6Z,9Z,12Z,15Z,18Z)-Tetracosapentaenoyl-CoA => (2E,6Z,9Z,12Z,15Z,18Z)-Tetracosahexaenoyl-CoA. (6Z,9Z,12Z,15Z,18Z)-Tetracosapentaenoyl-CoA + Oxygen <=> (2E,6Z,9Z,12Z,15Z,18Z)-Tetracosahexaenoyl-CoA + Hydrogen peroxide (R07950, EC 1.3.3.6). Catalysed by acyl-CoA oxidase: BRM3_00550.
* Hexadecanoic acid => Palmitoyl-CoA. ATP + Hexadecanoic acid + CoA <=> AMP + Palmitoyl-CoA + Diphosphate (R01280, EC 6.2.1.3). Catalysed by long-chain-fatty-acid---CoA ligase: BRM3_09400, BRM3_12955.
* Hexadecanoyl-[acp] => 3-Oxostearoyl-[acp]. Hexadecanoyl-[acp] + Malonyl-[acyl-carrier protein] <=> 3-Oxostearoyl-[acp] + Acyl-carrier protein + CO2 (R07762, EC 2.3.1.179). Catalysed by 3-oxoacyl-[acyl-carrier-protein] synthase II: BRM3_11345.
* 3-Oxostearoyl-[acp] => (3R)-3-Hydroxyoctadecanoyl-[acyl-carrier protein]. 3-Oxostearoyl-[acp] + NADPH + H+ <=> (3R)-3-Hydroxyoctadecanoyl-[acyl-carrier protein] + NADP+ (R07763, EC 1.1.1.100). Catalysed by 3-oxoacyl-[acyl-carrier protein] reductase: BRM3_00535, BRM3_04615, BRM3_09350, BRM3_12035.

The pathway described above: Fatty acid metabolism - Brachybacterium huguangmaarense
KEGG pathway bhq01212
Class: Pathway map

[Modules complete in this genome]
* beta-Oxidation, acyl-CoA synthesis (M00086)
